Path2Models BMID000000141460: Fatty acid elongation
Organism: Methanobacterium sp. (strain SWAN-1)
2 reactions and 2 genes.
The model assigns no subsystems; reactions are grouped by the KEGG pathway of their KEGG reaction, so a group may be only a fragment of its pathway. Arrows are two-way because the pipeline did not curate directions.

1. butanoyl-CoA:acetyl-CoA C-butanoyltransferase, EC 2.3.1.155, 2.3.1.16, 2.3.1.9
   CoA + 3-oxohexanoyl-CoA ⇌ acetyl-CoA(4-) + butanoyl-CoA  (intracellular)
   Genes: MSWAN_RS04475 [MSWAN_0895]
   KEGG R01177

2. Palmitoyl-CoA hydrolase, EC 3.1.2.2, 3.1.2.22
   H2O + palmitoyl-CoA ⇌ H(+) + palmitate + CoA  (intracellular)
   Genes: MSWAN_RS10730 [MSWAN_2166]
   KEGG R01274

Genes: MSWAN_RS04475, MSWAN_RS10730